Pentose and glucuronate interconversions in Mycobacterium chubuense (strain NBB4)
Subsystem of Path2Models BMID000000142728, a genome-scale metabolic model of Mycobacterium chubuense (strain NBB4). It holds 4 reactions and 7 genes.
The model assigns no subsystems; reactions are grouped by the KEGG pathway of their KEGG reaction, so a group may be only a fragment of its pathway. Arrows are two-way because the pipeline did not curate directions.

1. D-Ribulose-5-phosphate 3-epimerase, EC 5.1.3.1
   D-xylulose 5-phosphate(2-) ⇌ D-ribulose 5-phosphate(2-)  (intracellular)
   Genes: Mycch_2413
   KEGG R01529

2. ATP:D-xylulose 5-phosphotransferase, EC 2.7.1.17
   H(+) + D-xylulose 5-phosphate(2-) + ADP ⇌ ATP + D-Xylulose  (intracellular)
   Genes: Mycch_2359 or Mycch_3026 or Mycch_3029 or Mycch_5134
   KEGG R01639

3. UTP:alpha-D-glucose-1-phosphate uridylyltransferase, EC 2.7.7.9
   H(+) + diphosphate(3-) + UDP-D-glucose(2-) ⇌ H(+) + UTP (3-) + alpha-D-glucose 1-phosphate(2-)  (intracellular)
   Genes: Mycch_4226
   KEGG R00289

4. UDP-glucose:NAD+ 6-oxidoreductase, EC 1.1.1.22
   H2O + UDP-D-glucose(2-) + 2 NAD(+) ⇌ 3 H(+) + 2 NADH(2-) + UDP-alpha-D-glucuronate(3-)  (intracellular)
   Genes: Mycch_0384
   KEGG R00286

Genes: Mycch_2413, Mycch_2359, Mycch_3026, Mycch_3029, Mycch_5134, Mycch_4226, Mycch_0384